359786.13 (emmamglass/PATHGENN): Exchange and demand reactions
Organism: Staphylococcus aureus subsp. aureus JH9
44 reactions.

Boundary reactions, extracellular, both ways: Mn2+; L-Glutamate; BIOT; L-Cysteine; L-Valine; HYXN; L-Lysine; K+; L-Proline; L-Tryptophan; L-Arginine; Co2+; Pyridoxol; Mg; Folate; Cytosine; L-Leucine; PAN; Na+; Fe2+; Nicotinamide; L-Methionine; L-Tyrosine; L-Isoleucine; Riboflavin; Ca2+; Cl-; Phosphate; Thyminose; L-Histidine; L-Alanine; L-Asparagine; L-Aspartate; L-Glutamine; Glycine; L-Phenylalanine; L-Serine; L-Threonine; D-Glucose.

Boundary reactions, cytosol, both ways: Nitrate; Sulfite; 4--1-D-Ribitylamino-5-aminouracil; Allophanate.

Boundary reactions, cytosol, leaves the system: Biomass.